AGORA2 Stenotrophomonas maltophilia R551 3: Pentose and glucuronate interconversions
Organism: Stenotrophomonas maltophilia R551 3
9 reactions and 13 genes.

1. arabinose-5-phosphate isomerase (A5PISO), EC 5.3.1.13
   D-ribulose 5-phosphate(2-) ⇌ D-Arabinose 5-phosphate  (cytosol)
   Genes: SMAL_RS04960
   MetaNetX MNXR300

2. L-arabinose isomerase (ARAI), EC 5.3.1.4
   L-arabinose ⇌ L-Ribulose  (cytosol)
   Genes: SMAL_RS02600
   MetaNetX MNXR5440

3. 2-dehydro-3-deoxygluconokinase (DDGLK), EC 2.7.1.178, 2.7.1.45
   2-Dehydro-3-deoxy-D-gluconate + ATP → 2-Dehydro-3-deoxy-D-gluconate 6-phosphate + ADP + H+  (cytosol)
   Genes: SMAL_RS10560

4. D ribose aldose ketose isomerase (DRIBI)
   D-ribose ⇌ D-ribulose  (cytosol)
   Genes: SMAL_RS14510
   MetaNetX MNXR71594

5. D-Galactono-1,4-lactone hydroxyacylhydrolase (GLHAH)
   gamma-D-Galactonolactone + H2O ⇌ D-Galactonate + H+  (cytosol)
   Genes: WP_004135621.1

6. L-ribulose-5-phosphate 3-epimerase (RB5PE), EC 5.1.3.22, 5.-.-.-
   L-Ribulose 5-phosphate ⇌ L-Xylulose 5-phosphate  (cytosol)
   Genes: 391008.4.3772_38.peg
   MetaNetX MNXR5347

7. L-ribulose-phosphate 4-epimerase (RBP4E), EC 5.1.3.4
   L-Ribulose 5-phosphate ⇌ D-xylulose 5-phosphate(2-)  (cytosol)
   Genes: WP_006363499.1
   MetaNetX MNXR4588

8. UDPglucoseNAD+ oxidoreductase (UDPGDr), EC 1.1.1.22
   H2O + 2 NAD+ + UDPglucose ⇌ 3 H+ + 2 NADH + UDP-D-glucuronate  (cytosol)
   Genes: SMAL_RS13305 or WP_006376882.1 or SMAL_RS07375
   MetaNetX MNXR70030

9. xylose isomerase (XYLI1), EC 5.3.1.5
   aldehydo-D-xylose ⇌ D-xylulose  (cytosol)
   Genes: WP_012510363.1 or (WP_012510701.1 or SMAL_RS07850)
   MetaNetX MNXR93714